One subsystem of recon3d_qflux_pre190612 (kemplab/FBA-pipeline), a genome-scale metabolic model of Homo sapiens: 5 reactions and 2 genes.

1. UDP-D-Glucuronate Decarboxylase, Golgi Apparatus, EC 4.1.1.35
   Proton + Uridine-5'-Diphosphate-Glucuronate -> Carbon Dioxide + Uridine-5'-Diphosphate-Alpha-D-Xylose  (Golgi apparatus)
   Genes: UXS1
   KEGG R01384

2. Glucose-1-Phosphate Thymidylyltransferase, EC 2.7.7.24
   Proton + D-Glucose 1-Phosphate + Deoxythymidine-5'-Triphosphate -> Diphosphate + Deoxythymidine-5'Diphosphate-Glucose  (cytosol)

3. DTDPglucose 4, 6-Dehydratase, EC 4.2.1.46
   Deoxythymidine-5'Diphosphate-Glucose -> Water + Deoxythymidine-5'Diphosphate-4-Dehydro-6-Deoxy-Alpha-D-Glucose  (cytosol)
   Genes: TGDS

4. DTDP-4-Dehydrorhamnose 3, 5-Epimerase, EC 5.1.3.13
   Deoxythymidine-5'Diphosphate-4-Dehydro-6-Deoxy-Alpha-D-Glucose -> Dtdp-4-Dehydro-6-Deoxy-L-Mannose  (cytosol)

5. DTDP-4-Dehydrorhamnose Reductase, EC 1.1.1.133
   Proton + Nicotinamide Adenine Dinucleotide Phosphate - Reduced + Dtdp-4-Dehydro-6-Deoxy-L-Mannose -> Nicotinamide Adenine Dinucleotide Phosphate + Dtdp-L-Rhamnose  (cytosol)

Subsystem: Nucleotide sugar metabolism